One subsystem of AGORA2 Mycobacterium abscessus 4S 0206, a genome-scale metabolic model of Mycobacterium abscessus 4S 0206, version 2.01: 13 reactions and 16 genes.
Reactions are grouped by the subsystem they have in other AGORA2 strains.

1. Formate Dehydrogenase, EC 1.2.1.2
   Formate + NAD+ → CO2 + NADH  (cytoplasm)
   Genes: HJ80_RS18925 or HJ80_RS21775 or HJ80_RS18930
   Rhea 15988; KEGG R00519; MetaNetX MNXR99475

2. Glyoxylate synthase, reversible, EC 2.3.3.9
   CoA + H+ + L-malate ⇌ Acetyl-CoA + glyoxylate + H2O  (cytoplasm)
   Genes: 1001723.3.1438_45.peg
   MetaNetX MNXR3388

3. Glyoxylate Oxidase
   glyoxylate + H2O + NAD+ → 2 H+ + NADH + oxalate(2-)  (cytoplasm)
   Genes: HJ80_RS10255 or HJ80_RS02210 or HJ80_RS04010 or HJ80_RS10810 or HJ80_RS22435 or HJ80_RS01640 or HJ80_RS21890 or HJ80_RS20730
   MetaNetX MNXR100304

4. Phosphoglycolate Phosphatase, EC 3.1.3.18
   2-phosphonatoglycolate(3-) + H2O → glycolate + phosphate  (cytoplasm)
   Genes: HJ80_RS17950
   MetaNetX MNXR4193

5. Glycolate oxidase, EC 1.1.3.15
   glycolate + O2 → glyoxylate + Hydrogen peroxide  (cytoplasm)
   Genes: unknown gene and HJ80_RS19880
   Rhea 25314; KEGG R00475; MetaNetX MNXR100338

6. Glycolate oxidase, EC 1.1.3.15
   glycolate + Ubiquinone-8 → glyoxylate + Ubiquinol-8  (cytoplasm)
   Genes: unknown gene and HJ80_RS19880 and unknown gene
   MetaNetX MNXR55600

7. Glycolate oxidase, EC 1.1.3.15
   glycolate + Menaquinone 8 → glyoxylate + Menaquinol 8  (cytoplasm)
   Genes: unknown gene and HJ80_RS19880 and unknown gene
   MetaNetX MNXR69173

8. Glycolate oxidase, EC 1.1.3.15
   2-Demethylmenaquinone 8 + glycolate → 2-Demethylmenaquinol 8 + glyoxylate  (cytoplasm)
   Genes: HJ80_RS19880 and unknown genes
   MetaNetX MNXR69174

9. (R,R)-tartrate carboxy-lyase (D-glycerate-forming), EC 4.1.1.73
   H+ + L-tartrate ⇌ CO2 + D-glycerate  (cytoplasm)
   Genes: HJ80_RS02480 and HJ80_RS02480
   MetaNetX MNXR93735

10. tartronate semialdehyde reductase, NADP, EC 1.1.1.60
   2-Hydroxy-3-oxopropanoate + H+ + NADPH ⇌ D-glycerate + NADP+  (cytoplasm)
   Genes: HJ80_RS21540
   MetaNetX MNXR6034

11. tartrate dehydrogenase, EC 1.1.1.93
   NAD+ + L-tartrate ⇌ H+ + NADH + Oxaloglycolate  (cytoplasm)
   Genes: HJ80_RS02480 and HJ80_RS02480
   MetaNetX MNXR93883

12. meso-Tartaric acid:NAD+ oxidoreductase, EC 1.1.1.93
   NAD+ + meso-Tartrate ⇌ H+ + NADH + Oxaloglycolate  (cytoplasm)
   Genes: HJ80_RS02480 and HJ80_RS02480
   MetaNetX MNXR7120

13. tartronate semialdehyde reductase irreversible
   2-Hydroxy-3-oxopropanoate + H+ + NADH → D-glycerate + NAD+  (cytoplasm)
   Genes: HJ80_RS21540

Genes: HJ80_RS18925, HJ80_RS21775, HJ80_RS18930, HJ80_RS10255, HJ80_RS02210, HJ80_RS04010, HJ80_RS10810, HJ80_RS22435, HJ80_RS01640, HJ80_RS21890, HJ80_RS20730, 1001723.3.1438_45.peg, HJ80_RS19880, HJ80_RS17950, HJ80_RS02480, HJ80_RS21540

Subsystem: Glyoxylate and dicarboxylate metabolism